One subsystem of Listeria monocytogenes J0161 (ModelSEED/ProjectNotebooks), a genome-scale metabolic model of Listeria monocytogenes J0161: 20 reactions and 24 genes.
The model file names no subsystems; reactions are grouped by the subsystem or pathway that their identifiers have in BiGG, VMH, KEGG or MetaCyc, so a group may be only a fragment of its pathway.

1. 3-Phosphoserine:2-oxoglutarate aminotransferase, EC 2.6.1.52
   2-Oxoglutarate + phosphoserine <-> L-Glutamate + 3-Phosphonooxypyruvate  (cytosol)
   Genes: peg_1986

2. 3-Phospho-D-glycerate:NAD+ 2-oxidoreductase, EC 1.1.1.95
   3-Phosphoglycerate + NAD <-> NADH + H+ + 3-Phosphonooxypyruvate  (cytosol)
   Genes: peg_1985

3. ATP:L-aspartate 4-phosphotransferase, EC 2.7.2.4
   ATP + H+ + L-Aspartate <-> ADP + 4-Phospho-L-aspartate  (cytosol)
   Genes: peg_1179 or peg_2332 or peg_1478

4. L-Aspartate-4-semialdehyde:NADP+ oxidoreductase (phosphorylating), EC 1.2.1.11
   NADPH + 4-Phospho-L-aspartate -> Phosphate + NADP + L-Aspartate4-semialdehyde  (cytosol)
   Genes: peg_1180

5. L-Homoserine:NAD+ oxidoreductase, EC 1.1.1.3
   NAD + L-Homoserine <-> NADH + H+ + L-Aspartate4-semialdehyde  (cytosol)
   Genes: peg_2566

6. L-Homoserine:NADP+ oxidoreductase, EC 1.1.1.3
   NADP + L-Homoserine <-> NADPH + H+ + L-Aspartate4-semialdehyde  (cytosol)
   Genes: peg_2566

7. D-Glycerate:NADP+ 2-oxidoreductase, EC 1.1.1.26, 1.1.1.29, 1.1.1.81
   Glycerate + NAD <-> NADH + H+ + Hydroxypyruvate  (cytosol)
   Genes: peg_2109

8. D-Glycerate:NADP+ 2-oxidoreductase, EC 1.1.1.79, 1.1.1.81
   NADP + Glycerate <-> NADPH + H+ + Hydroxypyruvate  (cytosol)
   Genes: peg_2109

9. L-O-Phosphoserine phosphohydrolase, EC 3.1.3.3
   H2O + phosphoserine -> Phosphate + L-Serine + H+  (cytosol)
   Genes: peg_3077

10. L-serine ammonia-lyase, EC 4.2.1.13, 4.3.1.17, 4.3.1.19
   L-Serine -> Pyruvate + NH3  (cytosol)
   Genes: peg_14 and peg_15

11. 5,10-Methylenetetrahydrofolate:glycine hydroxymethyltransferase, EC 2.1.2.1
   5-10-Methylenetetrahydrofolate + Glycine + H2O <-> L-Serine + Tetrahydrofolate  (cytosol)
   Genes: peg_2574

12. L-Serine hydro-lyase (adding indoleglycerol-phosphate), EC 4.2.1.20
   Indoleglycerol phosphate + L-Serine <-> H2O + L-Tryptophan + Glyceraldehyde3-phosphate  (cytosol)
   Genes: peg_760 and peg_759

13. S-aminomethyldihydrolipoylprotein:(6S)-tetrahydrofolate, EC 2.1.2.10
   S-Aminomethyldihydrolipoylprotein + Tetrahydrofolate -> 5-10-Methylenetetrahydrofolate + Dihydrolipolprotein + NH3  (cytosol)
   Genes: peg_1085 and peg_2690

14. dihydrolipoylprotein:NAD+ oxidoreductase, EC 1.8.1.4
   Dihydrolipolprotein + NAD <-> Lipoylprotein + NADH + H+  (cytosol)
   Genes: peg_1087 or peg_1086 or peg_2690

15. glycine:lipoylprotein oxidoreductase (decarboxylating and, EC 1.4.4.2
   Glycine + Lipoylprotein + H+ -> CO2 + S-Aminomethyldihydrolipoylprotein  (cytosol)
   Genes: peg_1087 or peg_1086

16. ATP:L-homoserine O-phosphotransferase, EC 2.7.1.39
   ATP + L-Homoserine <-> ADP + O-Phospho-L-homoserine  (cytosol)
   Genes: peg_2568

17. O-Phospho-L-homoserine phospho-lyase (adding water), EC 4.2.3.1, 4.2.99.2
   H2O + O-Phospho-L-homoserine -> Phosphate + H+ + L-Threonine  (cytosol)
   Genes: peg_2567

18. L-threonine ammonia-lyase, EC 4.3.1.19
   L-Threonine -> NH3 + 2-Oxobutyrate  (cytosol)
   Genes: peg_200

19. L-Threonine acetaldehyde-lyase, EC 4.1.2.5
   L-Threonine <-> Glycine + Acetaldehyde  (cytosol)
   Genes: peg_505

20. ATP:(R)-glycerate 3-phosphotransferase, EC 2.7.1.31
   ATP + Glycerate <-> ADP + 3-Phosphoglycerate  (cytosol)
   Genes: peg_661 or peg_1993

Genes: peg_1087, peg_1086, peg_2690, peg_1986, peg_200, peg_1180, peg_505, peg_1179, peg_2332, peg_1478, peg_2109, peg_14, peg_15, peg_2567, peg_3077, peg_2574, peg_2568, peg_2566, peg_760, peg_759, peg_661, peg_1993, peg_1985, peg_1085

Subsystem: Glycine, serine and threonine metabolism